One subsystem of AGORA2 Campylobacter jejuni subsp jejuni LMG 9217, a genome-scale metabolic model of Campylobacter jejuni subsp jejuni LMG 9217, version 2.01: 9 reactions and 12 genes.

1. Alanine Racemase, EC 5.1.1.1
   L-alanine <-> D-alanine  (cytosol)
   Genes: 889249.3.762.peg

2. D-alanine--D-alanine ligase (EC 6.3.2.4)
   2 D-alanine + ATP -> ADP + D-Alanyl-D-alanine + H+ + phosphate  (cytosol)

3. N-Acetyl-L-Aspartate Amidohydrolase, EC 3.5.1.15
   N-acetyl-L-aspartate(2-) + H2O -> Acetate + L-aspartate  (cytosol)
   Genes: CJE140_RS07985

4. Argininosuccinate Synthase, EC 6.3.4.5
   L-aspartate + ATP + L-citrulline -> AMP + N(omega)-(L-Arginino)succinate + H+ + Diphosphate  (cytosol)
   Genes: 889249.3.1312_23.peg

5. Argininosuccinate Lyase, EC 4.3.2.1
   N(omega)-(L-Arginino)succinate <-> L-arginine + Fumarate  (cytosol)
   Genes: 889249.3.1066_25.peg or 889249.3.1432_26.peg or 889249.3.543_25.peg

6. L Aspartate ammonia ligase ADP forming
   L-aspartate + ATP + Ammonium <-> ADP + L-asparagine + H+ + phosphate  (cytosol)
   Genes: WP_002888116.1

7. L-Asparagine Amidohydrolase / Cyanoamino Acid Metabolism / Nitrogen Metabolism Ec:3.5.1.1 Ec:3.5.1.38
   L-asparagine + H2O -> L-aspartate + Ammonium  (cytosol)
   Genes: 889249.3.1072_15.peg

8. L-aspartase, EC 4.3.1.1
   L-aspartate -> Fumarate + Ammonium  (cytosol)
   Genes: CJE140_RS07825 or WP_002851742.1

9. Aspartate Transaminase, EC 2.6.1.1
   2-Oxoglutarate + L-aspartate <-> L-glutamate + Oxaloacetate  (cytosol)
   Genes: 889249.3.1331.peg or 889249.3.857.peg

Genes: 889249.3.762.peg, 889249.3.1066_25.peg, 889249.3.1432_26.peg, 889249.3.543_25.peg, 889249.3.1312_23.peg, WP_002888116.1, CJE140_RS07825, WP_002851742.1, 889249.3.1331.peg, 889249.3.857.peg, CJE140_RS07985, 889249.3.1072_15.peg

Subsystem: Alanine and aspartate metabolism